SRR9220657.asm1 (Gibbons-Lab/2021_microbiome_course_data): ATP-driven transport
Organism: an organism or community that the file does not name
13 reactions and 17 genes.
The model file names no subsystems; reactions are grouped by the subsystem or pathway that their identifiers have in BiGG, VMH, KEGG or MetaCyc, so a group may be only a fragment of its pathway.

- L-Arginine [extracellular space] + ATP [cytosol] + H2O [cytosol] → ADP [cytosol] + L-Arginine [cytosol] + H+ [cytosol] + Phosphate [cytosol]. L-arginine transport via ABC system (EC 3.6.3.21), encoded by k141_127_118 or k141_183_303 or k141_183_304 or k141_189_5 or (k141_189_5 and k141_189_6) or (k141_183_304 and k141_189_5 and k141_189_7).
- L-Asparagine [extracellular space] + ATP [cytosol] + H2O [cytosol] → ADP [cytosol] + L-Asparagine [cytosol] + H+ [cytosol] + Phosphate [cytosol]. L-asparagine transport via ABC system, encoded by k141_127_118 or k141_183_303 or k141_183_304 or k141_189_5.
- ATP [cytosol] + Glycine [extracellular space] + H2O [cytosol] → ADP [cytosol] + Glycine [cytosol] + H+ [cytosol] + Phosphate [cytosol]. Glycine transport via ABC system, encoded by k141_127_118 or k141_183_303 or k141_183_304 or k141_189_5.
- ATP [cytosol] + H2O [cytosol] + L-Lysine [extracellular space] → ADP [cytosol] + H+ [cytosol] + L-Lysine [cytosol] + Phosphate [cytosol]. L-lysine transport via ABC system (EC 3.6.3.21), encoded by k141_127_118 or k141_183_303 or k141_183_304 or k141_189_5.
- ATP [cytosol] + H2O [cytosol] + Sodium [extracellular space] → ADP [cytosol] + H+ [cytosol] + Sodium [cytosol] + Phosphate [cytosol]. NAabc, encoded by k141_30_12.
- ATP [cytosol] + H2O [cytosol] + Nitrate [extracellular space] → ADP [cytosol] + H+ [cytosol] + Nitrate [cytosol] + Phosphate [cytosol]. NO3abc, encoded by k141_127_118 or k141_56_125.
- ATP [cytosol] + H2O [cytosol] + L-Phenylalanine [extracellular space] → ADP [cytosol] + H+ [cytosol] + L-Phenylalanine [cytosol] + Phosphate [cytosol]. PHEabc, encoded by k141_127_118 or k141_183_303 or k141_183_304 or k141_189_5.
- ATP [cytosol] + H2O [cytosol] + Phosphonate [extracellular space] → ADP [cytosol] + H+ [cytosol] + Phosphate [cytosol] + Phosphonate [cytosol]. PPATabc, encoded by k141_94_87 or k141_94_88.
- ATP [cytosol] + H2O [cytosol] + Raffinose [extracellular space] → ADP [cytosol] + H+ [cytosol] + Phosphate [cytosol] + Raffinose [cytosol]. Raffinose transport via ABC system (import), encoded by k141_94_27 and k141_94_28 and k141_94_29.
- ATP [cytosol] + H2O [cytosol] + L-Serine [extracellular space] → ADP [cytosol] + H+ [cytosol] + Phosphate [cytosol] + L-Serine [cytosol]. L-serine transport via ABC system, encoded by k141_127_118 or k141_183_303 or k141_183_304 or k141_189_5.
- ATP [cytosol] + H2O [cytosol] + L-Threonine [extracellular space] → ADP [cytosol] + H+ [cytosol] + Phosphate [cytosol] + L-Threonine [cytosol]. L-threonine transport via ABC system, encoded by k141_127_118 or k141_183_303 or k141_183_304 or k141_189_5 or (k141_43_100 and k141_43_97 and k141_43_98 and k141_43_99).
- ATP [cytosol] + H2O [cytosol] + L-Tryptophan [extracellular space] → ADP [cytosol] + H+ [cytosol] + Phosphate [cytosol] + L-Tryptophan [cytosol]. TRPabc, encoded by k141_127_118 or k141_183_303 or k141_183_304 or k141_189_5.
- ATP [cytosol] + H2O [cytosol] + L-Tyrosine [extracellular space] → ADP [cytosol] + H+ [cytosol] + Phosphate [cytosol] + L-Tyrosine [cytosol]. TYRabc, encoded by k141_127_118 or k141_183_303 or k141_183_304 or k141_189_5.

Genes: k141_127_118, k141_183_303, k141_183_304, k141_189_5, k141_189_6, k141_189_7, k141_30_12, k141_56_125, k141_94_87, k141_94_88, k141_94_27, k141_94_28, k141_94_29, k141_43_100, k141_43_97, k141_43_98, k141_43_99